Pathway: Biosynthesis of secondary metabolites - Pongo pygmaeus (Bornean orangutan) (part 3 of 3)
KEGG pathway ppyg01110
Organism: Pongo pygmaeus (Bornean orangutan) (Eukaryotes > Animals > Mammals > Primates)
Genes are placed on KEGG's reference pathway by orthology. The organism may not use every step.

Further reactions:
N6-(L-1,3-Dicarboxypropyl)-L-lysine <=> L-Lysine. N6-(L-1,3-Dicarboxypropyl)-L-lysine + NADP+ + H2O <=> L-Lysine + 2-Oxoglutarate + NADPH + H+ (R00716, EC 1.5.1.8). Catalysed by alpha-aminoadipic semialdehyde synthase: AASS.
L-2-Aminoadipate <=> L-2-Aminoadipate 6-semialdehyde. L-2-Aminoadipate 6-semialdehyde + NAD+ + H2O <=> L-2-Aminoadipate + NADH + H+ (R03102, EC 1.2.1.31). Catalysed by aldehyde dehydrogenase family 7 member A1: ALDH7A1, 129037528.
L-2-Aminoadipate <=> L-2-Aminoadipate 6-semialdehyde. L-2-Aminoadipate 6-semialdehyde + NADP+ + H2O <=> L-2-Aminoadipate + NADPH + H+ (R03103, EC 1.2.1.31). Catalysed by aldehyde dehydrogenase family 7 member A1: ALDH7A1, 129037528.
Cephalosporin C <=> (7R)-7-(5-Carboxy-5-oxopentanoyl)aminocephalosporinate. Cephalosporin C + H2O + Oxygen <=> (7R)-7-(5-Carboxy-5-oxopentanoyl)aminocephalosporinate + Ammonia + Hydrogen peroxide (R07400, EC 1.4.3.3). Catalysed by D-amino-acid oxidase: DAO (129009767).
S-Adenosyl-L-methionine <=> S-Adenosylmethioninamine. S-Adenosyl-L-methionine + H+ <=> S-Adenosylmethioninamine + CO2 (R00178, EC 4.1.1.50). Catalysed by S-adenosylmethionine decarboxylase: AMD1 (129039636).
L-Arginine <=> Urea + L-Ornithine. L-Arginine + H2O <=> L-Ornithine + Urea (R00551, EC 3.5.3.1). Catalysed by arginase: ARG2 (129012206), ARG1 (129038353).
L-Arginine <=> L-Citrulline. 2 L-Arginine + 4 Oxygen + 3 NADPH + 3 H+ <=> 2 Nitric oxide + 2 L-Citrulline + 3 NADP+ + 4 H2O (R00557, EC 1.14.13.39). Catalysed by nitric-oxide synthase, brain: NOS1 (129010490); nitric-oxide synthase, inducible: NOS2 (129018293); nitric-oxide synthase, endothelial: NOS3 (129040236).
L-Arginine <=> Agmatine. L-Arginine <=> Agmatine + CO2 (R00566, EC 4.1.1.19). Catalysed by arginine decarboxylase: AZIN2 (129020071).
Propanoyl-CoA <=> (S)-Methylmalonyl-CoA. ATP + Propanoyl-CoA + HCO3- <=> ADP + Orthophosphate + (S)-Methylmalonyl-CoA (R01859, EC 6.4.1.3). Catalysed by propionyl-CoA carboxylase alpha subunit: PCCA (129011166); propionyl-CoA carboxylase beta subunit: PCCB (129033670).
Isocitrate <=> 2-Oxoglutarate. Isocitrate + NAD+ <=> 2-Oxoglutarate + CO2 + NADH + H+ (R00709, EC 1.1.1.41). Catalysed by isocitrate dehydrogenase (NAD+): IDH3A (129013991), IDH3B (129021371), IDH3G (129024319).
Isocitrate <=> Oxalosuccinate. Isocitrate + NADP+ <=> Oxalosuccinate + NADPH + H+ (R01899, EC 1.1.1.42). Catalysed by isocitrate dehydrogenase: 129009890, IDH2 (129013747), IDH1 (129031684).
Oxalosuccinate <=> 2-Oxoglutarate. Oxalosuccinate <=> 2-Oxoglutarate + CO2 (R00268, EC 1.1.1.42). Catalysed by isocitrate dehydrogenase: 129009890, IDH2, IDH1.
(S)-Malate <=> Fumarate. (S)-Malate <=> Fumarate + H2O (R01082, EC 4.2.1.2). Catalysed by fumarate hydratase, class II: FH (129012772).
D-Glucose 1-phosphate <=> alpha-D-Glucose 6-phosphate (R00959, EC 5.4.2.2). Catalysed by phosphoglucomutase: PGM1 (129034752); phosphoglucomutase / phosphopentomutase: PGM2 (129035286).
alpha-D-Glucose 6-phosphate <=> beta-D-Glucose 6-phosphate (R02739, EC 5.3.1.9). Catalysed by glucose-6-phosphate isomerase: GPI (129019721).
beta-D-Glucose 6-phosphate <=> D-Glucono-1,5-lactone 6-phosphate. beta-D-Glucose 6-phosphate + NADP+ <=> D-Glucono-1,5-lactone 6-phosphate + NADPH + H+ (R02736, EC 1.1.1.363, 1.1.1.49). Catalysed by glucose-6-phosphate 1-dehydrogenase: G6PD (129023797); hexose-6-phosphate dehydrogenase: H6PD (129008374).
D-Glucono-1,5-lactone 6-phosphate <=> 6-Phospho-D-gluconate. D-Glucono-1,5-lactone 6-phosphate + H2O <=> 6-Phospho-D-gluconate (R02035, EC 3.1.1.31). Catalysed by 6-phosphogluconolactonase: PGLS (129020963); hexose-6-phosphate dehydrogenase: H6PD.
6-Phospho-D-gluconate <=> D-Ribulose 5-phosphate. 6-Phospho-D-gluconate + NADP+ <=> D-Ribulose 5-phosphate + CO2 + NADPH + H+ (R01528, EC 1.1.1.44). Catalysed by 6-phosphogluconate dehydrogenase: PGD (129008157).
6-Phospho-D-gluconate <=> D-Ribulose 5-phosphate. 6-Phospho-D-gluconate + NAD+ <=> D-Ribulose 5-phosphate + CO2 + NADH + H+ (R10221, EC 1.1.1.343). Catalysed by 6-phosphogluconate dehydrogenase: PGD.
beta-D-Glucose 6-phosphate <=> D-Glucono-1,5-lactone 6-phosphate. beta-D-Glucose 6-phosphate + NAD+ <=> D-Glucono-1,5-lactone 6-phosphate + NADH + H+ (R10907, EC 1.1.1.363). Catalysed by glucose-6-phosphate 1-dehydrogenase: G6PD.
alpha-D-Glucose 6-phosphate <=> beta-D-Fructose 6-phosphate (R02740, EC 5.3.1.9). Catalysed by glucose-6-phosphate isomerase: GPI.
alpha-D-Glucose 6-phosphate <=> D-Fructose 6-phosphate (R13199, EC 5.3.1.9). Catalysed by glucose-6-phosphate isomerase: GPI.
D-Glucose 1-phosphate <=> D-Glucose 6-phosphate (R08639, EC 5.4.2.2). Catalysed by phosphoglucomutase: PGM1.
D-Glucose 6-phosphate <=> D-Glucose. ATP + D-Glucose <=> ADP + D-Glucose 6-phosphate (R00299, EC 2.7.1.1, 2.7.1.2). Catalysed by hexokinase: HK1 (129006684), HKDC1 (129006686), 129024134, HK2 (129030047), HK3 (129037450); glucokinase: GCK (129040338).
D-Glucono-1,5-lactone <=> D-Gluconic acid. D-Glucono-1,5-lactone + H2O <=> D-Gluconic acid (R01519, EC 3.1.1.17). Catalysed by gluconolactonase: RGN (129024012).
D-Gluconic acid <=> 6-Phospho-D-gluconate. ATP + D-Gluconic acid <=> ADP + 6-Phospho-D-gluconate (R01737, EC 2.7.1.12). Catalysed by gluconokinase: IDNK (129044077).
D-Glucose 6-phosphate <=> D-Glucose. D-Glucose 6-phosphate + H2O <=> D-Glucose + Orthophosphate (R00303, EC 3.1.3.9). Catalysed by glucose-6-phosphatase: G6PC3 (129016837), G6PC1 (129017306), G6PC2 (129031097).
D-Glucose 6-phosphate <=> D-Fructose 6-phosphate (R00771, EC 5.3.1.9). Catalysed by glucose-6-phosphate isomerase: GPI.
D-Glucose 6-phosphate <=> 1D-myo-Inositol 3-phosphate (R07324, EC 5.5.1.4). Catalysed by myo-inositol-1-phosphate synthase: ISYNA1 (129020445).
1D-myo-Inositol 3-phosphate <=> myo-Inositol. 1D-myo-Inositol 3-phosphate + H2O <=> myo-Inositol + Orthophosphate (R01187, EC 3.1.3.25). Catalysed by myo-inositol-1(or 4)-monophosphatase: IMPA2 (129018922), IMPA1 (129042419).
Starch <=> D-Glucose 1-phosphate. Starch + Orthophosphate <=> Amylose + D-Glucose 1-phosphate (R02111, EC 2.4.1.1). Catalysed by glycogen phosphorylase: PYGM (129008788), PYGL (129012205), PYGB (129021889); glycogen debranching enzyme: AGL (129030139).
Starch <=> Maltose + Dextrin. Starch <=> Dextrin + Maltose (R02112, EC 3.2.1.1). Catalysed by alpha-amylase: 129032947, 129038966, 129040407.
Maltodextrin <=> Maltose. Maltodextrin + H2O <=> Maltose (R11262, EC 3.2.1.1). Catalysed by alpha-amylase: 129032947, 129038966, 129040407.
alpha,alpha-Trehalose <=> D-Glucose. alpha,alpha-Trehalose + H2O <=> 2 D-Glucose (R00010, EC 3.2.1.28). Catalysed by alpha,alpha-trehalase: TREH (129008748).
Succinate <=> Succinyl-CoA. GTP + Succinate + CoA <=> GDP + Orthophosphate + Succinyl-CoA (R00432, EC 6.2.1.4). Catalysed by succinyl-CoA synthetase alpha subunit: SUCLG1 (129030082); succinyl-CoA synthetase beta subunit: 129009812, SUCLA2 (129011919), SUCLG2 (129032826).
Succinate <=> Succinyl-CoA. ITP + Succinate + CoA <=> IDP + Orthophosphate + Succinyl-CoA (R00727, EC 6.2.1.4). Catalysed by succinyl-CoA synthetase alpha subunit: SUCLG1; succinyl-CoA synthetase beta subunit: 129009812, SUCLA2, SUCLG2.
Succinate <=> Fumarate. Quinone + Succinate <=> Hydroquinone + Fumarate (R02164, EC 1.3.5.1). Catalysed by succinate dehydrogenase (ubiquinone) flavoprotein subunit: 129032719, 129033000, 129033011, SDHA (129036508); succinate dehydrogenase (ubiquinone) iron-sulfur subunit: SDHB (129006423); succinate dehydrogenase (ubiquinone) cytochrome b560 subunit: SDHC (129044132); succinate dehydrogenase (ubiquinone) membrane anchor subunit: SDHD (129008258).
L-Threonine <=> 2-Oxobutanoate. L-Threonine <=> 2-Oxobutanoate + Ammonia (R00996, EC 4.3.1.19). Catalysed by L-serine/L-threonine ammonia-lyase: SDS, SDSL.
Fe-coproporphyrin III <=> Coproporphyrin III. Fe-coproporphyrin III + 2 H+ <=> Coproporphyrin III + Fe2+ (R11329, EC 4.99.1.9). Catalysed by protoporphyrin/coproporphyrin ferrochelatase: FECH.
Aminofructose 6-phosphate <=> Iminoerythrose 4-phosphate. Aminofructose 6-phosphate + D-Ribose 5-phosphate <=> Iminoerythrose 4-phosphate + Sedoheptulose 7-phosphate (R06590, EC 2.2.1.1). Catalysed by transketolase: TKTL1, TKT, TKTL2.
Cadaverine <=> 5-Aminopentanal. Cadaverine + H2O + Oxygen <=> 5-Aminopentanal + Ammonia + Hydrogen peroxide (R06740, EC 1.4.3.21). Catalysed by primary-amine oxidase: AOC2, AOC3, 129017305.
AMP <=> ADP. ADP + H2O <=> AMP + Orthophosphate (R00122, EC 3.6.1.5). Catalysed by apyrase: ENTPD1, ENTPD3, ENTPD8.
AMP <=> ADP. ATP + AMP <=> 2 ADP (R00127, EC 2.7.4.3). Catalysed by adenylate kinase: AK7 (129012086), AK2 (129020120), 129020778, AK5 (129032621), AK4 (129034606), AK8 (129043395), AK1 (129043962), 129044205; adenylate kinase: 129025719, 129025747, 129025777, AK6 (129037576); adenylate/nucleoside-diphosphate kinase: AK9.
AMP <=> IMP. AMP + H2O <=> IMP + Ammonia (R00181, EC 3.5.4.6). Catalysed by AMP deaminase: AMPD2 (129006923), AMPD3 (129007197), AMPD1 (129011086).
IMP <=> 1-(5'-Phosphoribosyl)-5-formamido-4-imidazolecarboxamide. IMP + H2O <=> 1-(5'-Phosphoribosyl)-5-formamido-4-imidazolecarboxamide (R01127, EC 3.5.4.10). Catalysed by phosphoribosylaminoimidazolecarboxamide formyltransferase / IMP cyclohydrolase: ATIC (129031317).
IMP <=> Xanthosine 5'-phosphate. IMP + NAD+ + H2O <=> Xanthosine 5'-phosphate + NADH + H+ (R01130, EC 1.1.1.205). Catalysed by IMP dehydrogenase: 129024678, IMPDH2 (129033336), IMPDH1 (129040501), 129044678.
Xanthosine 5'-phosphate <=> Xanthine. Xanthosine 5'-phosphate + Diphosphate <=> Xanthine + 5-Phospho-alpha-D-ribose 1-diphosphate (R02142, EC 2.4.2.8). Catalysed by hypoxanthine phosphoribosyltransferase: HPRT1 (129024904).
Xanthosine 5'-phosphate <=> Xanthosine. Xanthosine 5'-phosphate + H2O <=> Xanthosine + Orthophosphate (R02719, EC 3.1.3.5). Catalysed by 5'-nucleotidase: NT5C2 (129006764), NT5C (129016711), NT5M (129018055), NT5C1B (129030103), NT5DC4 (129030331), NT5C1A (129039764); 5'-nucleotidase: NT5E (129039253).
Xanthosine <=> Xanthine. Xanthosine + Orthophosphate <=> Xanthine + alpha-D-Ribose 1-phosphate (R02297, EC 2.4.2.1). Catalysed by purine-nucleoside phosphorylase: PNP (129012886).
AMP <=> ADP. Nucleoside triphosphate + AMP <=> NDP + ADP (R00333, EC 2.7.4.10). Catalysed by nucleoside-triphosphate--adenylate kinase: AK3 (129043844).
L-Asparagine <=> L-Aspartate. L-Asparagine + H2O <=> L-Aspartate + Ammonia (R00485, EC 3.5.1.1). Catalysed by L-asparaginase / beta-aspartyl-peptidase: ASRGL1 (129027235).
Sulfate <=> Adenylyl sulfate. ATP + Sulfate <=> Diphosphate + Adenylyl sulfate (R00529, EC 2.7.7.4). Catalysed by 3'-phosphoadenosine 5'-phosphosulfate synthase: PAPSS1 (129035797), PAPSS2 (129044891).
L-Asparagine <=> L-Aspartate. ATP + L-Aspartate + L-Glutamine + H2O <=> AMP + Diphosphate + L-Asparagine + L-Glutamate (R00578, EC 6.3.5.4). Catalysed by asparagine synthase (glutamine-hydrolysing): ASNS (129040946), 134739968.
N-Acetylornithine <=> L-Ornithine. N-Acetylornithine + H2O <=> Acetate + L-Ornithine (R00669, EC 3.5.1.14). Catalysed by aminoacylase: ACY1 (129034121).
(S)-Lactate <=> Pyruvate. (S)-Lactate + NAD+ <=> Pyruvate + NADH + H+ (R00703, EC 1.1.1.27). Catalysed by L-lactate dehydrogenase: LDHAL6A (129007660), 129007679, LDHC (129007752), LDHB (129009955), 129010313, LDHAL6B (129014165), 129044265, 129045087.
Ethanol <=> Acetaldehyde. Ethanol + NADP+ <=> Acetaldehyde + NADPH + H+ (R00746, EC 1.1.1.2). Catalysed by alcohol dehydrogenase (NADP+): AKR1A1 (129037826).
Ethanol <=> Acetaldehyde. Ethanol + NAD+ <=> Acetaldehyde + NADH + H+ (R00754, EC 1.1.1.1). Catalysed by S-(hydroxymethyl)glutathione dehydrogenase / alcohol dehydrogenase: ADH5 (129035180), 129037903; alcohol dehydrogenase 1/7: ADH1B (129035182), 129035183, 129035185, ADH7 (129035190); alcohol dehydrogenase 6: ADH6 (129035186).
5-Phosphoribosylamine <=> 5-Phospho-alpha-D-ribose 1-diphosphate. 5-Phosphoribosylamine + Diphosphate + L-Glutamate <=> L-Glutamine + 5-Phospho-alpha-D-ribose 1-diphosphate + H2O (R01072, EC 2.4.2.14). Catalysed by amidophosphoribosyltransferase: PPAT (129034895).
L-Leucine <=> 4-Methyl-2-oxopentanoate. L-Leucine + 2-Oxoglutarate <=> 4-Methyl-2-oxopentanoate + L-Glutamate (R01090, EC 2.6.1.42). Catalysed by branched-chain amino acid aminotransferase: BCAT1, BCAT2.
Butanoyl-CoA <=> Crotonoyl-CoA. Butanoyl-CoA + FAD <=> FADH2 + Crotonoyl-CoA (R01175, EC 1.3.3.6, 1.3.8.1, 1.3.8.7). Catalysed by acyl-CoA oxidase: ACOX1, ACOX3; butyryl-CoA dehydrogenase: ACADS (129009474); acyl-CoA dehydrogenase: ACADM (129040258); short-chain 2-methylacyl-CoA dehydrogenase: ACADSB (129044909).
alpha-D-Glucose <=> beta-D-Glucose (R01602, EC 5.1.3.3). Catalysed by aldose 1-epimerase: GALM (129028591).
beta-D-Glucose <=> beta-D-Glucose 6-phosphate. ATP + beta-D-Glucose <=> ADP + beta-D-Glucose 6-phosphate (R01600, EC 2.7.1.1, 2.7.1.2). Catalysed by hexokinase: HK1, HKDC1, 129024134, HK2, HK3; glucokinase: GCK.
beta-D-Glucose <=> beta-D-Glucose 6-phosphate. beta-D-Glucose + ADP <=> beta-D-Glucose 6-phosphate + AMP (R09086, EC 2.7.1.147). Catalysed by ADP-dependent glucokinase: ADPGK (129014294).
alpha-D-Glucose <=> alpha-D-Glucose 6-phosphate. ATP + alpha-D-Glucose <=> ADP + alpha-D-Glucose 6-phosphate (R01786, EC 2.7.1.1, 2.7.1.2). Catalysed by hexokinase: HK1, HKDC1, 129024134, HK2, HK3; glucokinase: GCK.
(S)-3-Hydroxybutanoyl-CoA <=> Acetoacetyl-CoA. (S)-3-Hydroxybutanoyl-CoA + NAD+ <=> Acetoacetyl-CoA + NADH + H+ (R01975, EC 1.1.1.35). Catalysed by 3-hydroxyacyl-CoA dehydrogenase: HADH (129035799); enoyl-CoA hydratase / 3-hydroxyacyl-CoA dehydrogenase / 3,2-trans-enoyl-CoA isomerase: EHHADH (129033789).
2-Hexaprenyl-3-methyl-5-hydroxy-6-methoxy-1,4-benzoquinone <=> Ubiquinone-6. 2-Hexaprenyl-3-methyl-5-hydroxy-6-methoxy-1,4-benzoquinone + S-Adenosyl-L-methionine <=> Ubiquinone-6 + S-Adenosyl-L-homocysteine (R02175, EC 2.1.1.64). Catalysed by polyprenyldihydroxybenzoate methyltransferase / 3-demethylubiquinol 3-O-methyltransferase: COQ3.
Bilirubin <=> Bilirubin beta-diglucuronide. 2 UDP-glucuronate + Bilirubin <=> 2 UDP + Bilirubin beta-diglucuronide (R02389, EC 2.4.1.17). Catalysed by glucuronosyltransferase: 129031206, 129031627, 129032058, 134739304, 134739315, UGT2B4 (134739318), 134739319, UGT2B17 (134739427), 134739428, 134739429, 134739430, 134739431, 134739432, 134739433.
Bilirubin beta-diglucuronide <=> D-Urobilinogen. Bilirubin beta-diglucuronide + 2 H2O + 3 Reduced acceptor <=> D-Urobilinogen + 2 D-Glucuronate + 3 Acceptor (R04979, EC 3.2.1.31). Catalysed by beta-glucuronidase: 129040945, 129040950, GUSB (129040951).
Bilirubin <=> Biliverdin. Bilirubin + NAD+ <=> Biliverdin + NADH + H+ (R02391, EC 1.3.1.24). Catalysed by biliverdin reductase: BLVRA (129040972); biliverdin reductase / flavin reductase: BLVRB (129020793).
Bilirubin <=> Biliverdin. Bilirubin + NADP+ <=> Biliverdin + NADPH + H+ (R02393, EC 1.3.1.24). Catalysed by biliverdin reductase: BLVRA; biliverdin reductase / flavin reductase: BLVRB.
Prunasin <=> Mandelonitrile. Prunasin + H2O <=> Mandelonitrile + D-Glucose (R02558, EC 3.2.1.21). Catalysed by beta-glucosidase: 129035053.
Long-chain acyl-CoA <=> Long-chain fatty acid. Long-chain acyl-CoA + H2O <=> Long-chain fatty acid + CoA (R09450, EC 3.1.2.2). Catalysed by acyl-coenzyme A thioesterase 1/2/4: ACOT2 (129013100), 129013102, ACOT4 (129013106); acyl-coenzyme A thioesterase THEM4: THEM4 (129035079); acyl-coenzyme A thioesterase 7: ACOT7 (129009105), 129035377; acyl-coenzyme A thioesterase THEM5: THEM5 (129035106).
Long-chain acyl-CoA <=> Long-chain alcohol. Long-chain acyl-CoA + 2 NADPH + 2 H+ <=> Long-chain alcohol + 2 NADP+ + CoA (R10104, EC 1.2.1.84). Catalysed by alcohol-forming fatty acyl-CoA reductase: FAR1 (129007319), FAR2 (129009448).
Prunasin <=> Amygdalin. Prunasin + D-Glucose <=> Amygdalin + H2O (R02985, EC 3.2.1.21). Catalysed by beta-glucosidase: 129035053.
(S)-3-Hydroxybutanoyl-CoA <=> Crotonoyl-CoA. (S)-3-Hydroxybutanoyl-CoA <=> Crotonoyl-CoA + H2O (R03026, EC 4.2.1.17). Catalysed by enoyl-CoA hydratase: ECHS1 (129006028); enoyl-CoA hydratase / 3-hydroxyacyl-CoA dehydrogenase / 3,2-trans-enoyl-CoA isomerase: EHHADH; enoyl-CoA hydratase / long-chain 3-hydroxyacyl-CoA dehydrogenase: HADHA (129026832).
(S)-2-Methylbutanoyl-CoA <=> 2-Methylbut-2-enoyl-CoA. (S)-2-Methylbutanoyl-CoA + Acceptor <=> 2-Methylbut-2-enoyl-CoA + Reduced acceptor (R03172, EC 1.3.8.1, 1.3.8.5, 1.3.8.7). Catalysed by butyryl-CoA dehydrogenase: ACADS; acyl-CoA dehydrogenase: ACADM; short-chain 2-methylacyl-CoA dehydrogenase: ACADSB.
Links (S)-2-Methylbutanoyl-CoA and CoA. (S)-2-Methylbutanoyl-CoA + Enzyme N6-(dihydrolipoyl)lysine <=> CoA + [Dihydrolipoyllysine-residue (2-methylpropanoyl)transferase] S-(2-methylbutanoyl)dihydrolipoyllysine (R03174, EC 2.3.1.168). Catalysed by 2-oxoisovalerate dehydrogenase E2 component (dihydrolipoyl transacylase): DBT (129030063).
Lathosterol <=> 5alpha-Cholest-8-en-3beta-ol (R03353, EC 5.3.3.5). Catalysed by cholestenol Delta-isomerase: EBP.
Calcidiol <=> Vitamin D3. Calcidiol + [Oxidized NADPH---hemoprotein reductase] + H2O <=> Vitamin D3 + [Reduced NADPH---hemoprotein reductase] + Oxygen (R03611, EC 1.14.14.24). Catalysed by vitamin D 25-hydroxylase: CYP2R1 (129009000).
5-Phosphoribosylamine <=> 5'-Phosphoribosylglycinamide. ATP + 5-Phosphoribosylamine + Glycine <=> ADP + Orthophosphate + 5'-Phosphoribosylglycinamide (R04144, EC 6.3.4.13). Catalysed by phosphoribosylamine--glycine ligase / phosphoribosylglycinamide formyltransferase / phosphoribosylformylglycinamidine cyclo-ligase: GART (129022522).
5'-Phosphoribosylglycinamide <=> 5'-Phosphoribosyl-N-formylglycinamide. 10-Formyltetrahydrofolate + 5'-Phosphoribosylglycinamide <=> Tetrahydrofolate + 5'-Phosphoribosyl-N-formylglycinamide (R04325, EC 2.1.2.2). Catalysed by phosphoribosylamine--glycine ligase / phosphoribosylglycinamide formyltransferase / phosphoribosylformylglycinamidine cyclo-ligase: GART.
5'-Phosphoribosyl-N-formylglycinamide <=> 2-(Formamido)-N1-(5'-phosphoribosyl)acetamidine. ATP + 5'-Phosphoribosyl-N-formylglycinamide + L-Glutamine + H2O <=> ADP + Orthophosphate + 2-(Formamido)-N1-(5'-phosphoribosyl)acetamidine + L-Glutamate (R04463, EC 6.3.5.3). Catalysed by phosphoribosylformylglycinamidine synthase: PFAS (129016936).
2-(Formamido)-N1-(5'-phosphoribosyl)acetamidine <=> Aminoimidazole ribotide. ATP + 2-(Formamido)-N1-(5'-phosphoribosyl)acetamidine <=> ADP + Orthophosphate + Aminoimidazole ribotide (R04208, EC 6.3.3.1). Catalysed by phosphoribosylamine--glycine ligase / phosphoribosylglycinamide formyltransferase / phosphoribosylformylglycinamidine cyclo-ligase: GART.
1-(5-Phospho-D-ribosyl)-5-amino-4-imidazolecarboxylate <=> Aminoimidazole ribotide. 1-(5-Phospho-D-ribosyl)-5-amino-4-imidazolecarboxylate <=> Aminoimidazole ribotide + CO2 (R04209, EC 4.1.1.21). Catalysed by phosphoribosylaminoimidazole carboxylase / phosphoribosylaminoimidazole-succinocarboxamide synthase: PAICS (129034893).
1-(5-Phospho-D-ribosyl)-5-amino-4-imidazolecarboxylate <=> 1-(5'-Phosphoribosyl)-5-amino-4-(N-succinocarboxamide)-imidazole. ATP + 1-(5-Phospho-D-ribosyl)-5-amino-4-imidazolecarboxylate + L-Aspartate <=> ADP + Orthophosphate + 1-(5'-Phosphoribosyl)-5-amino-4-(N-succinocarboxamide)-imidazole (R04591, EC 6.3.2.6). Catalysed by phosphoribosylaminoimidazole carboxylase / phosphoribosylaminoimidazole-succinocarboxamide synthase: PAICS.
1-(5'-Phosphoribosyl)-5-amino-4-(N-succinocarboxamide)-imidazole <=> 1-(5'-Phosphoribosyl)-5-amino-4-imidazolecarboxamide. 1-(5'-Phosphoribosyl)-5-amino-4-(N-succinocarboxamide)-imidazole <=> Fumarate + 1-(5'-Phosphoribosyl)-5-amino-4-imidazolecarboxamide (R04559, EC 4.3.2.2). Catalysed by adenylosuccinate lyase: ADSL (129023090).
1-(5'-Phosphoribosyl)-5-amino-4-imidazolecarboxamide <=> 1-(5'-Phosphoribosyl)-5-formamido-4-imidazolecarboxamide. 10-Formyltetrahydrofolate + 1-(5'-Phosphoribosyl)-5-amino-4-imidazolecarboxamide <=> Tetrahydrofolate + 1-(5'-Phosphoribosyl)-5-formamido-4-imidazolecarboxamide (R04560, EC 2.1.2.3). Catalysed by phosphoribosylaminoimidazolecarboxamide formyltransferase / IMP cyclohydrolase: ATIC.
(2S,3S)-3-Hydroxy-2-methylbutanoyl-CoA <=> 2-Methylacetoacetyl-CoA. (2S,3S)-3-Hydroxy-2-methylbutanoyl-CoA + NAD+ <=> 2-Methylacetoacetyl-CoA + NADH + H+ (R04203, EC 1.1.1.178, 1.1.1.35). Catalysed by 3-hydroxyacyl-CoA dehydrogenase: HADH; enoyl-CoA hydratase / 3-hydroxyacyl-CoA dehydrogenase / 3,2-trans-enoyl-CoA isomerase: EHHADH; 3-hydroxyacyl-CoA dehydrogenase / 3-hydroxy-2-methylbutyryl-CoA dehydrogenase: HSD17B10 (129024985).
(2S,3S)-3-Hydroxy-2-methylbutanoyl-CoA <=> 2-Methylbut-2-enoyl-CoA. (2S,3S)-3-Hydroxy-2-methylbutanoyl-CoA <=> 2-Methylbut-2-enoyl-CoA + H2O (R04204, EC 4.2.1.17). Catalysed by enoyl-CoA hydratase: ECHS1; enoyl-CoA hydratase / 3-hydroxyacyl-CoA dehydrogenase / 3,2-trans-enoyl-CoA isomerase: EHHADH; enoyl-CoA hydratase / long-chain 3-hydroxyacyl-CoA dehydrogenase: HADHA.
Lathosterol <=> 7-Dehydrocholesterol. Lathosterol + 2 Ferrocytochrome b5 + Oxygen + 2 H+ <=> 7-Dehydrocholesterol + 2 Ferricytochrome b5 + 2 H2O (R07215, EC 1.14.19.20). Catalysed by Delta7-sterol 5-desaturase: SC5D.
1,7-Dimethylxanthine <=> Caffeine. Caffeine + NADPH + Oxygen + H+ <=> 1,7-Dimethylxanthine + NADP+ + Formaldehyde + H2O (R07939, EC 1.14.14.1). Catalysed by cytochrome P450 family 1 subfamily A2: CYP1A2 (129014441).
1,7-Dimethylxanthine <=> 5-Acetylamino-6-formylamino-3-methyluracil (R07940, EC 2.3.1.5). Catalysed by arylamine N-acetyltransferase: NAT1 (129043088), NAT2 (129043091).
1,7-Dimethylxanthine <=> 1,7-Dimethyluric acid. 1,7-Dimethylxanthine + Oxygen + H2O <=> 1,7-Dimethyluric acid + Hydrogen peroxide (R07977, EC 1.17.3.2). Catalysed by xanthine dehydrogenase/oxidase: XDH (129030807).
alpha-D-Glucose <=> alpha-D-Glucose 6-phosphate. alpha-D-Glucose + ADP <=> alpha-D-Glucose 6-phosphate + AMP (R09085, EC 2.7.1.147). Catalysed by ADP-dependent glucokinase: ADPGK.
Very-long-chain (3R)-3-hydroxyacyl-CoA <=> Very-long-chain 3-oxoacyl-CoA. Very-long-chain (3R)-3-hydroxyacyl-CoA + NADP+ <=> Very-long-chain 3-oxoacyl-CoA + NADPH + H+ (R10826, EC 1.1.1.330). Catalysed by 17beta-estradiol 17-dehydrogenase / very-long-chain 3-oxoacyl-CoA reductase: HSD17B12 (129007106).
Very-long-chain (3R)-3-hydroxyacyl-CoA <=> Very-long-chain trans-2,3-dehydroacyl-CoA. Very-long-chain (3R)-3-hydroxyacyl-CoA <=> Very-long-chain trans-2,3-dehydroacyl-CoA + H2O (R10827, EC 4.2.1.134). Catalysed by very-long-chain (3R)-3-hydroxyacyl-CoA dehydratase: HACD1 (129006398), HACD3 (129013675), HACD2 (129033024), HACD4 (129044464).
Very-long-chain trans-2,3-dehydroacyl-CoA <=> Very-long-chain acyl-CoA. Very-long-chain acyl-CoA + NADP+ <=> Very-long-chain trans-2,3-dehydroacyl-CoA + NADPH + H+ (R10828, EC 1.3.1.93). Catalysed by very-long-chain enoyl-CoA reductase: TECR (129019369).
UDP-glucose <=> D-Glucose 1-phosphate. UDP-glucose + H2O <=> UMP + D-Glucose 1-phosphate (R00287, EC 3.6.1.9). Catalysed by ectonucleotide pyrophosphatase/phosphodiesterase family member 1/3: ENPP3 (129038852), ENPP1 (129038923).
UDP-glucose <=> D-Glucose 1-phosphate. UTP + D-Glucose 1-phosphate <=> Diphosphate + UDP-glucose (R00289, EC 2.7.7.9). Catalysed by UTP--glucose-1-phosphate uridylyltransferase: UGP2 (129030151).
UDP-glucose <=> Amylose. UDP-glucose + Amylose <=> UDP + Amylose (R00292, EC 2.4.1.11). Catalysed by glycogen synthase: GYS2 (129009829), GYS1 (129020234); glycogenin: GYG2 (129025343), 129025671, GYG1 (129032515).
D-Fructose <=> D-Fructose 6-phosphate. ATP + D-Fructose <=> ADP + D-Fructose 6-phosphate (R00760, EC 2.7.1.1). Catalysed by hexokinase: HK1, HKDC1, 129024134, HK2, HK3.
Sucrose <=> D-Fructose. Sucrose + H2O <=> D-Fructose + D-Glucose (R00801, EC 3.2.1.10, 3.2.1.20, 3.2.1.48). Catalysed by sucrase-isomaltase: SI (129033434); maltase-glucoamylase: MGAM2 (129040056); lysosomal alpha-glucosidase: GAA (129017353); neutral alpha-glucosidase C: GANC (129014600).
(S)-3-Methyl-2-oxopentanoic acid + Enzyme N6-(lipoyl)lysine <=> [Dihydrolipoyllysine-residue (2-methylpropanoyl)transferase] S-(2-methylbutanoyl)dihydrolipoyllysine + CO2 (R04225, EC 1.2.4.4). Catalysed by 2-oxoisovalerate dehydrogenase E1 component subunit alpha: BCKDHA (129019731); 2-oxoisovalerate dehydrogenase E1 component subunit beta: BCKDHB (129038209).
Episterol + 2 Ferrocytochrome b5 + Oxygen + 2 H+ <=> 5,7,24(28)-Ergostatrienol + 2 Ferricytochrome b5 + 2 H2O (R07505). Catalysed by Delta7-sterol 5-desaturase: SC5D.
Enzyme N6-(dihydrolipoyl)lysine + NAD+ <=> Enzyme N6-(lipoyl)lysine + NADH + H+ (R07618, EC 1.8.1.4). Catalysed by dihydrolipoyl dehydrogenase: DLD.

Other genes on the map:
PDHX (129007540): dihydrolipoamide dehydrogenase-binding protein of pyruvate dehydrogenase complex [K13997]
BPNT2 (129042543): (RefSeq) Golgi-resident adenosine 3',5'-bisphosphate 3'-phosphatase [K15759; EC 3.1.3.7]

Modules complete in this genome:
C10-C20 isoprenoid biosynthesis, non-plant eukaryotes (M00367)
C5 isoprenoid biosynthesis, mevalonate pathway (M00095)
Heme biosynthesis, animals and fungi, glycine => heme (M00868)
